AGORA2 Bacillus cereus MSX D12: Cell wall biosynthesis
Organism: Bacillus cereus MSX D12
82 reactions and 63 genes.

- dTDP-4-amino-4,6-dideoxy-D-galactose <=> dTDP-3-oxo-4,6-dideoxy-D-glucose + Ammonium in the cytosol. dTDP-4-amino-4,6-dideoxy-D-glucose ammonia-lyase(dTDP-3-oxo-4,6-dideoxy-D-glucose-forming), encoded by WP_000960719.1 or II9_RS22770.
- CMP + 2 proton + Plasmenylethanolamine <=> 1-Alkenyl-2-acylglycerol + CDP-ethanolamine(1-) in the cytosol. R07384, encoded by WP_000893058.1 or II9_RS08830.
- Water + Plasmenylethanolamine <=> 1-Alkenyl-2-acylglycerol + O-phosphonatoethanaminium(1-) in the cytosol. Plasmenylethanolamine ethanolamine phosphohydrolase, encoded by WP_000726983.1.
- N-Acetyl-beta-D-mannosaminyl-1,4-N-acetyl-D- glucosaminyldiphosphoundecaprenol + 45 CDPglycerol <=> 45 CMP + 45 proton + Prenol-45n teichoic acid in the cytosol. CDP-glycerol polyglycerophosphate glycerophosphotransferase, no gene assigned.
- 45 D-alanine + 45 ATP + Prenol-45n teichoic acid => 45 AMP + 45 Water + 45 Diphosphate + Prenol-45n teichoic acid-alanine substituted in the cytosol. D-alanine-polyphosphoribitol ligase, encoded by II9_RS20535 and II9_RS20540 and (WP_000807310.1 or II9_RS20545) and (II9_RS20550 or II9_RS13995).
- Peptidoglycan polymer (n-1 subunits) + Prenol-45n teichoic acid-alanine substituted <=> glycerol teichoic acid (n=45), linked, D-ala substituted + Undecaprenyl phosphate in the cytosol. Teichoic acid D-alanine substituted export, no gene assigned.
- UDP-N-acetyl-alpha-D-glucosamine(2-) + Undecaprenyl phosphate => UMP + Undecaprenyl diphospho N-acetyl-glucosamine in the cytosol. UDP-N-acetylglucosamine:undecaprenylphosphate N-acetylglucosamine -1-phosphate transferase (EC 2.7.8.33), encoded by II9_RS01955.
- Water + 30 UDP-N-acetyl-D-galactosamine(2-) + 30 UDPglucose <=> minor teichoic acid (acetylgalactosamine glucose phosphate, n=30) + 30 UDP + 30 UMP in the cytosol. Minor teichoic acid synthesis (n=30), no gene assigned.
- 45 UDP-N-acetyl-D-galactosamine(2-) + 45 UDP-D-glucuronate <=> 45 proton + teichuronic acid (GlcA + GalNac, 45 repeating unit) + 45 UDP + 45 UMP in the cytosol. teichuronic acid n=45 unlinked GalNAc-GlcA repeated, encoded by unknown genes and (II9_RS19450 or II9_RS01595) and II9_RS19445 and unknown gene.
- UDP-N-acetylmuramoyl-L-alanyl-gamma-D-glutamyl-L-lysyl-D-alanyl-D-alanine + Undecaprenyl phosphate => Undecaprenyl-diphospho-N-acetylmuramoyl-L-alanyl-gamma-D-glutamyl-L-lysyl-D-alanyl-D-alanine + UMP in the cytosol. phospho-N-acetylmuramoyl-pentapeptide-transferase (gamma-glutamate) (EC 2.7.8.13), encoded by II9_RS08830 or WP_000893058.1.
- Undecaprenyl-diphospho-N-acetylmuramoyl-L-alanyl-gamma-D-glutamyl-L-lysyl-D-alanyl-D-alanine + UDP-N-acetyl-alpha-D-glucosamine(2-) => proton + Undecaprenyl-diphospho-N-acetylmuramoyl-(N-acetylglucosamine)-L-alanyl-gamma-D-glutamyl-L-lysyl-D-alanyl-D-alanine + UDP in the cytosol. UDP-N-acetylglucosamine-N-acetylmuramyl-(pentapeptide)pyrophosphoryl-undecaprenol N-acetylglucosamine transferase (EC 2.4.1.227), encoded by II9_RS09700 or II9_RS06705 or II9_RS08845 or WP_001035068.1 or WP_001265415.1 or WP_000724752.1.
- ATP + Ammonium + Undecaprenyl-diphospho-N-acetylmuramoyl-(N-acetylglucosamine)-L-alanyl-gamma-D-glutamyl-L-lysyl-D-alanyl-D-alanine => ADP + proton + hydrogenphosphate + Undecaprenyl-diphospho-N-acetylmuramoyl-(N-acetylglucosamine)-L-alanyl-D-isoglutaminyl-L-lysyl-D-alanyl-D-alanine in the cytosol. glutamine synthetase (uaaGgla) (EC 6.3.1.2), encoded by II9_RS09950.
- Undecaprenyl phosphate + UDP-N-acetylmuramoyl-L-alanyl-D-glutamyl-meso-2,6-diaminopimeloyl-D-alanyl-D-alanine => Undecaprenyl-diphospho-N-acetylmuramoyl-L-alanyl-D-glutamyl-meso-2,6-diaminopimeloyl-D-alanyl-D-alanine + UMP in the cytosol. phospho-N-acetylmuramoyl-pentapeptide-transferase (meso-2,6-diaminopimelate) (EC 2.7.8.13), encoded by II9_RS08830 or WP_000893058.1.
- UDP-N-acetyl-alpha-D-glucosamine(2-) + Undecaprenyl-diphospho-N-acetylmuramoyl-L-alanyl-D-glutamyl-meso-2,6-diaminopimeloyl-D-alanyl-D-alanine => proton + Undecaprenyl-diphospho-N-acetylmuramoyl-(N-acetylglucosamine)-L-ala-D-glu-meso-2,6-diaminopimeloyl-D-ala-D-ala + UDP in the cytosol. UDP-N-acetylglucosamine-N-acetylmuramyl-(pentapeptide)pyrophosphoryl-undecaprenol N-acetylglucosamine transferase (EC 2.4.1.227), encoded by WP_000724752.1 or WP_001265415.1 or WP_001035068.1 or II9_RS06705 or II9_RS08845 or II9_RS09700.
- ATP + Ammonium + Undecaprenyl-diphospho-N-acetylmuramoyl-(N-acetylglucosamine)-L-ala-D-glu-meso-2,6-diaminopimeloyl-D-ala-D-ala => ADP + proton + hydrogenphosphate + Undecaprenyl-diphospho-N-acetylmuramoyl-(N-acetylglucosamine)-L-alanyl-D-glutaminyl-meso-2,6-diaminopimeloyl-D-alanyl-D-alanine in the cytosol. glutamine synthetase (uaagmda) (EC 6.3.1.2), encoded by II9_RS09950.
- Peptidoglycan polymer (n-1 subunits) + proton + Undecaprenyl-diphospho-N-acetylmuramoyl-(N-acetylglucosamine)-L-ala-D-glu-meso-2,6-diaminopimeloyl-D-ala-D-ala => Peptidoglycan polymer (n subunits) + Carbon dioxide + Undecaprenyl diphosphate in the cytosol. Peptidoglycan subunit synthesis, encoded by II9_RS21975 or II9_RS01075 or II9_RS19635 or II9_RS16240 or II9_RS20110.
- Water + Undecaprenyl diphosphate => proton + hydrogenphosphate + Undecaprenyl phosphate in the cytosol. undecaprenyl-diphosphatase (EC 3.6.1.27), encoded by II9_RS24020 or WP_001104978.1 or WP_000796248.1 or WP_001279966.1 or II9_RS26150 or WP_000010578.1 or II9_RS14650 or II9_RS20475.
- Peptidoglycan polymer (n-1 subunits) + Prenol-45n teichoic acid-glucose substituted <=> glycerol teichoic acid (n=45), linked, glucose substituted + Undecaprenyl phosphate in the cytosol. Teichoic acid glucose substituted export, no gene assigned.
- Peptidoglycan polymer (n-1 subunits) + Prenol-45n teichoic acid <=> glycerol teichoic acid (n=45), linked, unsubstituted + Undecaprenyl phosphate in the cytosol. Teichoic acid unsubstituted export, no gene assigned.
- Prenol-45n teichoic acid + 45 UDPglucose <=> 45 proton + Prenol-45n teichoic acid-glucose substituted + 45 UDP in the cytosol. Polyglycerol-phosphate alpha-glucosyltransferase, encoded by II9_RS00850.
- Ethanolamine => Acetaldehyde + Ammonium in the cytosol. Ethanolamine ammonia-lyase (EC 4.3.1.7), encoded by WP_000625676.1 or II9_RS26095.
- Acetyl-CoA + D-Glucosamine 1-phosphate => N-Acetyl-D-glucosamine 1-phosphate + Coenzyme A + proton in the cytosol. glucosamine-1-phosphate N-acetyltransferase (EC 2.3.1.157), encoded by 1053222.3.30_5_4.peg.
- ATP + Ammonium + Undecaprenyl-diphospho-N-acetylmuramoyl-(N-acetylglucosamine)-L-alanyl-D-glutamyl-L-lysyl-D-alanyl-D-alanine => ADP + proton + hydrogenphosphate + Undecaprenyl-diphospho-N-acetylmuramoyl-(N-acetylglucosamine)-L-alanyl-D-glutaminyl-L-lysyl-D-alanyl-D-alanine in the cytosol. glutamine synthetase (uaaAgld) (EC 6.3.1.2), encoded by II9_RS09950.
- Glycerol 3-phosphate + fa6coa,Iso-C16:0 CoA Isohexadecanoyl-CoA <=> 1-hexadecanoyl-sn-glycerol 3-phosphate + Coenzyme A in the cytosol. Hexadecanoyl(palmitoyl)-glycerol-3-phosphate O-acyltransferase, encoded by (WP_000610840.1 or WP_000258966.1) or (II9_RS10440 and II9_RS09140).
- 1,2-Diisoheptadecanoyl-sn-glycerol + UDPglucose <=> proton + Monoglucosyl-1,2 diisoheptadecanoylglycerol + UDP in the cytosol. isoheptadecanoyl-UDP-glucosyltransferase (monoglucosyl), encoded by II9_RS25220.
- Monoglucosyl-1,2 diisoheptadecanoylglycerol + UDPglucose <=> Diglucosyl-1,2 diisoheptadecanoylglycerol + proton + UDP in the cytosol. isoheptadecanoyl-UDP-glucosyltransferase (diglucosyl), encoded by II9_RS25220.
- 24 CDPglycerol + Diglucosyl-1,2 diisoheptadecanoylglycerol <=> 24 CMP + 24 proton + Isoheptadecanoyllipoteichoic acid (n=24), linked, unsubstituted in the cytosol. isoheptadecanoyl-lipoteichoic acid synthesis (n=24), linked, unsubstituted (EC 2.7.8.12), no gene assigned.
- Isoheptadecanoyllipoteichoic acid (n=24), linked, unsubstituted + 24 UDPglucose <=> 24 proton + Isoheptadecanoyllipoteichoic acid (n=24), linked, glucose substituted + 24 UDP in the cytosol. Isoheptadecanoyl-lipoteichoic acid synthesis n=24 linked glucose substituted, encoded by II9_RS00850.
- 24 D-alanine + 24 ATP + Isoheptadecanoyllipoteichoic acid (n=24), linked, unsubstituted => 24 AMP + 24 Water + Isoheptadecanoyllipoteichoic acid (n=24), linked, D-alanine substituted + 24 Diphosphate in the cytosol. Isoheptadecanoyl-lipoteichoic acid synthesis n=24 unlinked D-alanine substituted, encoded by II9_RS20550 or II9_RS13995.
- Isoheptadecanoyllipoteichoic acid (n=24), linked, unsubstituted + 24 UDP-N-acetyl-alpha-D-glucosamine(2-) <=> 24 proton + Isoheptadecanoyllipoteichoic acid (n=24), linked, N-acetyl-D-glucosamine + 24 UDP in the cytosol. isoheptadecanoyl-lipoteichoic acid synthesis (n=24), linked, N-acetylglucosamine substituted (EC 2.7.8.-), encoded by II9_RS01955.
- 1,2-Diisopentadecanoyl-sn-glycerol + UDPglucose <=> proton + Monoglucosyl-1,2 diisopentadecanoylglycerol + UDP in the cytosol. isopentadecanoyl-UDP-glucosyltransferase (monoglucosyl), encoded by II9_RS25220.
- Monoglucosyl-1,2 diisopentadecanoylglycerol + UDPglucose <=> Diglucosyl-1,2 diisopentadecanoylglycerol + proton + UDP in the cytosol. isopentadecanoyl-UDP-glucosyltransferase (diglucosyl), encoded by II9_RS25220.
- 1,2-Diisotetradecanoyl-sn-glycerol + UDPglucose <=> proton + Monoglucosyl-1,2 diisotetradecanoylglycerol + UDP in the cytosol. isotetradecanoyl-UDP-glucosyltransferase (monoglucosyl), encoded by II9_RS25220.
- Monoglucosyl-1,2 diisotetradecanoylglycerol + UDPglucose <=> Diglucosyl-1,2 diisotetradecanoylglycerol + proton + UDP in the cytosol. isotetradecanoyl-UDP-glucosyltransferase (diglucosyl), encoded by II9_RS25220.
- 1,2-Diisohexadecanoyl-sn-glycerol + UDPglucose <=> proton + Monoglucosyl-1,2 diisohexadecanoylglycerol + UDP in the cytosol. isohexadecanoyl-UDP-glucosyltransferase (monoglucosyl), encoded by II9_RS25220.
- Monoglucosyl-1,2 diisohexadecanoylglycerol + UDPglucose <=> Diglucosyl-1,2 diisohexadecanoylglycerol + proton + UDP in the cytosol. isohexadecanoyl-UDP-glucosyltransferase (diglucosyl), encoded by II9_RS25220.
- 1,2-Diacyl-sn-glycerol (ditetradecanoyl, n-C14:0) + UDPglucose <=> proton + Monoglucosyl-1,2 dimyristoylglycerol + UDP in the cytosol. Myristoyl-UDP-glucosyltransferase monoglucosyl, encoded by II9_RS25220.
- Monoglucosyl-1,2 dimyristoylglycerol + UDPglucose <=> Diglucosyl-1,2 dimyristoylglycerol + proton + UDP in the cytosol. Myristoyl-UDP-glucosyltransferase diglucosyl, encoded by II9_RS25220.
- dTDP-4-oxo-2,6-dideoxy-D-glucose <=> dTDP-4-oxo-2,6-dideoxy-L-mannose in the cytosol. dTDP-4-oxo-2,6-dideoxy-D-glucose 3,5-epimerase, encoded by II9_RS01635.
- dTDP-4-oxo-2,6-dideoxy-alpha-D-glucose <=> dTDP-4-oxo-2,6-dideoxy-L-glucose in the cytosol. dTDP-4-oxo-2,6-dideoxy-L-glucose epimerase, encoded by II9_RS01635.
- D-Glucosamine 1-phosphate <=> D-Glucosamine 6-phosphate in the cytosol. phosphoglucosamine mutase (EC 5.4.2.10), encoded by 1053222.3.5277_3.peg.
- 1,2-Diacyl-sn-glycerol (dihexadecanoyl, n-C16:0) + UDPglucose <=> proton + Monoglucosyl-1,2 dipalmitoylglycerol + UDP in the cytosol. Palmitoyl-UDP-glucosyltransferase monoglucosyl, encoded by II9_RS25220.
- Monoglucosyl-1,2 dipalmitoylglycerol + UDPglucose <=> Diglucosyl-1,2 dipalmitoylglycerol + proton + UDP in the cytosol. Palmitoyl-UDP-glucosyltransferase diglucosyl, encoded by II9_RS25220.
- Glycerol 3-phosphate + Stearoyl-CoA (n-C18:0CoA) => 1-octadecanoyl-sn-glycerol 3-phosphate + Coenzyme A in the cytosol. Stearoyl-glycerol-3-phosphate O-acyltransferase, encoded by (WP_000258966.1 or WP_000610840.1) or (II9_RS10440 and II9_RS09140).
- 1,2-Diacyl-sn-glycerol (dioctadecanoyl, n-C18:0) + UDPglucose => proton + Monoglucosyl-1,2 distearoylglycerol + UDP in the cytosol. Stearoyl-UDP-glucosyltransferase monoglucosyl, encoded by II9_RS25220.
- Monoglucosyl-1,2 distearoylglycerol + UDPglucose => Diglucosyl-1,2 distearoylglycerol + proton + UDP in the cytosol. Stearoyl-UDP-glucosyltransferase diglucosyl, encoded by II9_RS25220.
- 24 CDPglycerol + Diglucosyl-1,2 distearoylglycerol <=> 24 CMP + 24 proton + Stearoyllipoteichoic acid (n=24), linked, unsubstituted in the cytosol. stearoyl-lipoteichoic acid synthesis (n=24), linked, unsubstituted (EC 2.7.8.12), no gene assigned.
- Stearoyllipoteichoic acid (n=24), linked, unsubstituted + 24 UDPglucose <=> 24 proton + Stearoyllipoteichoic acid (n=24), linked, glucose substituted + 24 UDP in the cytosol. Stearoyl-lipoteichoic acsd synthesis n=24 linked glucose substituted, encoded by II9_RS00850.
- 24 D-alanine + 24 ATP + Stearoyllipoteichoic acid (n=24), linked, unsubstituted => 24 AMP + 24 Water + 24 Diphosphate + Stearoyllipoteichoic acid (n=24), linked, D-alanine substituted in the cytosol. Stearoyl-lipoteichoic acid synthesis n=24 unlinked D-alanine substituted, encoded by II9_RS20550 or II9_RS13995.
- Stearoyllipoteichoic acid (n=24), linked, unsubstituted + 24 UDP-N-acetyl-alpha-D-glucosamine(2-) <=> 24 proton + Stearoyllipoteichoic acid (n=24), linked, N-acetyl-D-glucosamine + 24 UDP in the cytosol. stearoyl-lipoteichoic acid synthesis (n=24), linked, N-acetylglucosamine substituted (EC 2.7.8.-), encoded by II9_RS01955.
- Glycerol 3-phosphate + Tetradecanoyl-CoA (n-C14:0CoA) <=> 1-tetradecanoyl-sn-glycerol 3-phosphate + Coenzyme A in the cytosol. Tetradecanoyl-CoA(myristoyl)-glycerol-3-phosphate O-acyltransferase, encoded by (WP_000610840.1 or WP_000258966.1) or (II9_RS09140 and II9_RS10440).
- dTDP-4-dehydro-6-deoxy-alpha-D-glucose(2-) => dTDP-4-dehydro-6-deoxy-L-mannose(2-) in the cytosol. DTDP-4-Dehydrorhamnose 3, 5-Epimerase (EC 5.1.3.13), encoded by II9_RS21285 or WP_000451992.1.
- 24 CDPglycerol + Diglucosyl-1,2 dianteisoheptadecanoylglycerol <=> Anteisoheptadecanoyllipoteichoic acid (n=24), linked, unsubstituted + 24 CMP + 24 proton in the cytosol. anteisoheptadecanoyl-lipoteichoic acid synthesis (n=24), linked, unsubstituted (EC 2.7.8.12), no gene assigned.
- Anteisoheptadecanoyllipoteichoic acid (n=24), linked, unsubstituted + 24 UDPglucose <=> Anteisoheptadecanoyllipoteichoic acid (n=24), linked, glucose substituted + 24 proton + 24 UDP in the cytosol. Anteisoheptadecanoyl-lipoteichoic acid synthesis n=24 linked glucose substituted, encoded by II9_RS00850.
- Anteisoheptadecanoyllipoteichoic acid (n=24), linked, unsubstituted + 24 D-alanine + 24 ATP => Anteisoheptadecanoyllipoteichoic acid (n=24), linked, D-alanine substituted + 24 AMP + 24 Water + 24 Diphosphate in the cytosol. Anteisoheptadecanoyl-lipoteichoic acid synthesis n=24 unlinked D-alanine substituted, encoded by II9_RS13995 or II9_RS20550.
- Anteisoheptadecanoyllipoteichoic acid (n=24), linked, unsubstituted + 24 UDP-N-acetyl-alpha-D-glucosamine(2-) <=> Anteisoheptadecanoyllipoteichoic acid (n=24), linked, N-acetyl-D-glucosamine + 24 proton + 24 UDP in the cytosol. anteisoheptadecanoyl-lipoteichoic acid synthesis (n=24), linked, N-acetylglucosamine substituted (EC 2.7.8.-), encoded by II9_RS01955.
- Myristoyllipoteichoic acid (n=24), linked, unsubstituted + 24 UDPglucose <=> 24 proton + Myristoyllipoteichoic acid (n=24), linked, glucose substituted + 24 UDP in the cytosol. Myristoyl-lipoteichoic acid synthesis n=24 linked glucose substituted, encoded by II9_RS00850.
- Palmitoyllipoteichoic acid (n=24), linked, unsubstituted + 24 UDPglucose <=> 24 proton + Palmitoyllipoteichoic acid (n=24), linked, glucose substituted + 24 UDP in the cytosol. Palmitoyl-lipoteichoic acid synthesis n=24 linked glucose substituted, encoded by II9_RS00850.
- Anteisopentadecanoyllipoteichoic acid (n=24), linked, unsubstituted + 24 UDPglucose <=> Anteisopentadecanoyllipoteichoic acid (n=24), linked, glucose substituted + 24 proton + 24 UDP in the cytosol. Anteisopentadecanoyl-lipoteichoic acid synthesis n=24 linked glucose substituted, encoded by II9_RS00850.
- Isotetradecanoyllipoteichoic acid (n=24), linked, unsubstituted + 24 UDPglucose <=> 24 proton + Isotetradecanoyllipoteichoic acid (n=24), linked, glucose substituted + 24 UDP in the cytosol. Isotetradecanoyl-lipoteichoic acid synthesis n=24 linked glucose substituted, encoded by II9_RS00850.
- Isopentadecanoyllipoteichoic acid (n=24), linked, unsubstituted + 24 UDPglucose <=> 24 proton + Isopentadecanoyllipoteichoic acid (n=24), linked, glucose substituted + 24 UDP in the cytosol. Isopentadecanoyl-lipoteichoic acid synthesis n=24 linked glucose substituted, encoded by II9_RS00850.
- Isohexadecanoyllipoteichoic acid (n=24), linked, unsubstituted + 24 UDPglucose <=> 24 proton + Isohexadecanoyllipoteichoic acid (n=24), linked, glucose substituted + 24 UDP in the cytosol. Isohexadecanoyl-lipoteichoic acid synthesis n=24 linked glucose substituted, encoded by II9_RS00850.
- 24 D-alanine + 24 ATP + Myristoyllipoteichoic acid (n=24), linked, unsubstituted => 24 AMP + 24 Water + Myristoyllipoteichoic acid (n=24), linked, D-alanine substituted + 24 Diphosphate in the cytosol. Myristoyl-lipoteichoic acid synthesis n=24 unlinked D-alanine substituted, encoded by II9_RS13995 or II9_RS20550.
- 24 D-alanine + 24 ATP + Palmitoyllipoteichoic acid (n=24), linked, unsubstituted => 24 AMP + 24 Water + Palmitoyllipoteichoic acid (n=24), linked, D-alanine substituted + 24 Diphosphate in the cytosol. Palmitoyl-lipoteichoic acid synthesis n=24 unlinked D-alanine substituted, encoded by II9_RS13995 or II9_RS20550.
- Anteisopentadecanoyllipoteichoic acid (n=24), linked, unsubstituted + 24 D-alanine + 24 ATP => Anteisopentadecanoyllipoteichoic acid (n=24), linked, D-alanine substituted + 24 AMP + 24 Water + 24 Diphosphate in the cytosol. Anteisopentadecanoyl-lipoteichoic acid synthesis n=24 unlinked D-alanine substituted, encoded by II9_RS13995 or II9_RS20550.
- 24 D-alanine + 24 ATP + Isotetradecanoyllipoteichoic acid (n=24), linked, unsubstituted => 24 AMP + 24 Water + Isotetradecanoyllipoteichoic acid (n=24), linked, D-alanine substituted + 24 Diphosphate in the cytosol. Isotetradecanoyl-lipoteichoic acid synthesis n=24 unlinked D-alanine substituted, encoded by II9_RS13995 or II9_RS20550.
- 24 D-alanine + 24 ATP + Isopentadecanoyllipoteichoic acid (n=24), linked, unsubstituted => 24 AMP + 24 Water + Isopentadecanoyllipoteichoic acid (n=24), linked, D-alanine substituted + 24 Diphosphate in the cytosol. Isopentadecanoyl-lipoteichoic acid synthesis n=24 unlinked D-alanine substituted, encoded by II9_RS13995 or II9_RS20550.
- 24 D-alanine + 24 ATP + Isohexadecanoyllipoteichoic acid (n=24), linked, unsubstituted => 24 AMP + 24 Water + Isohexadecanoyllipoteichoic acid (n=24), linked, D-alanine substituted + 24 Diphosphate in the cytosol. Isohexadecanoyl-lipoteichoic acid synthesis n=24 unlinked D-alanine substituted, encoded by II9_RS13995 or II9_RS20550.
- Myristoyllipoteichoic acid (n=24), linked, unsubstituted + 24 UDP-N-acetyl-alpha-D-glucosamine(2-) <=> 24 proton + Myristoyllipoteichoic acid (n=24), linked, N-acetyl-D-glucosamine + 24 UDP in the cytosol. myristoyl-lipoteichoic acid synthesis (n=24), linked, N-acetylglucosamine substituted (EC 2.7.8.-), encoded by II9_RS01955.
- Palmitoyllipoteichoic acid (n=24), linked, unsubstituted + 24 UDP-N-acetyl-alpha-D-glucosamine(2-) <=> 24 proton + Palmitoyllipoteichoic acid (n=24), linked, N-acetyl-D-glucosamine + 24 UDP in the cytosol. palmitoyl-lipoteichoic acid synthesis (n=24), linked, N-acetylglucosamine substituted (EC 2.7.8.-), encoded by II9_RS01955.
- Anteisopentadecanoyllipoteichoic acid (n=24), linked, unsubstituted + 24 UDP-N-acetyl-alpha-D-glucosamine(2-) <=> Anteisopentadecanoyllipoteichoic acid (n=24), linked, N-acetyl-D-glucosamine + 24 proton + 24 UDP in the cytosol. anteisopentadecanoyl-lipoteichoic acid synthesis (n=24), linked, N-acetylglucosamine substituted (EC 2.7.8.-), encoded by II9_RS01955.
- Isotetradecanoyllipoteichoic acid (n=24), linked, unsubstituted + 24 UDP-N-acetyl-alpha-D-glucosamine(2-) <=> 24 proton + Isotetradecanoyllipoteichoic acid (n=24), linked, N-acetyl-D-glucosamine + 24 UDP in the cytosol. isotetradecanoyl-lipoteichoic acid synthesis (n=24), linked, N-acetylglucosamine substituted (EC 2.7.8.-), encoded by II9_RS01955.
- Isopentadecanoyllipoteichoic acid (n=24), linked, unsubstituted + 24 UDP-N-acetyl-alpha-D-glucosamine(2-) <=> 24 proton + Isopentadecanoyllipoteichoic acid (n=24), linked, N-acetyl-D-glucosamine + 24 UDP in the cytosol. isopentadecanoyl-lipoteichoic acid synthesis (n=24), linked, N-acetylglucosamine substituted (EC 2.7.8.-), encoded by II9_RS01955.
- Isohexadecanoyllipoteichoic acid (n=24), linked, unsubstituted + 24 UDP-N-acetyl-alpha-D-glucosamine(2-) <=> 24 proton + Isohexadecanoyllipoteichoic acid (n=24), linked, N-acetyl-D-glucosamine + 24 UDP in the cytosol. isohexadecanoyl-lipoteichoic acid synthesis (n=24), linked, N-acetylglucosamine substituted (EC 2.7.8.-), encoded by II9_RS01955.
- proton + Nicotinamide adenine dinucleotide phosphate - reduced + UDP-N-acetyl-3-O-(1-carboxyvinyl)-D-glucosamine => Nicotinamide adenine dinucleotide phosphate + UDP-N-acetylmuramate in the cytosol. UDP-N-acetylenolpyruvoylglucosamine reductase (EC 1.1.1.158), encoded by II9_RS19195 or WP_000437040.1 or II9_RS08850 or WP_000946323.1 or II9_RS02460.
- L-alanine + ATP + UDP-N-acetylmuramate => ADP + proton + hydrogenphosphate + UDP-N-acetylmuramoyl-L-alanine in the cytosol. UDP-N-acetylmuramoyl-L-alanine synthetase (EC 6.3.2.8), encoded by II9_RS04455 or WP_000012489.1.
- ATP + D-Glutamate + UDP-N-acetylmuramoyl-L-alanine => ADP + proton + hydrogenphosphate + UDP-N-acetylmuramoyl-L-alanyl-D-glutamate in the cytosol. UDP-N-acetylmuramoyl-L-alanyl-D-glutamate synthetase (EC 6.3.2.9), encoded by II9_RS08835 or WP_000860124.1.
- ATP + L-lysine + UDP-N-acetylmuramoyl-L-alanyl-D-glutamate <=> ADP + proton + hydrogenphosphate + UDP-N-acetylmuramoyl-L-alanyl-alpha-D-glutamyl-L-lysine in the cytosol. UDP-N-acetylmuramoyl-L-alanyl-D-glutamate:L-lysine ligase, encoded by II9_RS06645 or WP_001206419.1.
- meso-2,6-Diaminoheptanedioate + ATP + UDP-N-acetylmuramoyl-L-alanyl-D-glutamate => ADP + proton + hydrogenphosphate + UDP-N-acetylmuramoyl-L-alanyl-D-gamma-glutamyl-meso-2,6-diaminopimelate in the cytosol. UDP-N-acetylmuramoyl-L-alanyl-D-glutamyl-meso-2,6-diaminopimelate synthetase (EC 6.3.2.13), encoded by II9_RS08825.
- D-Alanyl-D-alanine + ATP + UDP-N-acetylmuramoyl-L-alanyl-D-gamma-glutamyl-meso-2,6-diaminopimelate => ADP + proton + hydrogenphosphate + UDP-N-acetylmuramoyl-L-alanyl-D-glutamyl-meso-2,6-diaminopimeloyl-D-alanyl-D-alanine in the cytosol. UDP-N-acetylmuramoyl-L-alanyl-D-glutamyl-meso-2,6-diaminopimeloyl-D-alanyl-D-alanine synthetase (EC 6.3.2.15), no gene assigned.
- Farnesyl diphosphate + 8 Isopentenyl diphosphate => 8 Diphosphate + Undecaprenyl diphosphate in the cytosol. Undecaprenyl diphosphate synthase (EC 2.5.1.31), encoded by II9_RS09290.
- 2-Octaprenyl-6-methoxy-1,4-benzoquinone + S-Adenosyl-L-methionine => 2-Octaprenyl-3-methyl-6-methoxy-1,4-benzoquinone + S-Adenosyl-L-homocysteine + proton in the cytosol. URFGTT (EC 2.1.1.-), encoded by 1053222.3.3422_13.peg or 1053222.3.3945_13.peg.